55583.0 (lanl/friendlyNets): Propanoate metabolism
Organism: Dehalobacter restrictus
3 reactions and 5 genes.
The model file names no subsystems; reactions are grouped by the subsystem or pathway that their identifiers have in BiGG, VMH, KEGG or MetaCyc, so a group may be only a fragment of its pathway.

reaction | equation | compartment | EC | gene rule | PMID
propanoyl-CoA:formate C-propanoyltransferase | 2-Oxobutyrate + CoA ⇌ Propionyl-CoA + Formate | cytosol | 2.3.1.-, 2.3.1.54 | WP_019225457.1 | -
Propionyladenylate:CoA propionyltransferase | Propionyladenylate + CoA → AMP + H+ + Propionyl-CoA | cytosol | 6.2.1.1, 6.2.1.17 | WP_019225768.1 or WP_019226737.1 or WP_019226464.1 | -
Propane-1,3-diol:NAD+ 1-oxidoreductase | Propanal + NADH + H+ ⇌ Optal + NAD | cytosol | 1.1.1.1, 1.1.1.202 | WP_019225460.1 | -